Base excision repair - Azospirillum sp. TSH58
KEGG pathway azt03410
Organism: Azospirillum sp. TSH58 (Prokaryotes > Bacteria > Alphaproteobacteria > Azospirillum)
Derived from the reference map by orthology, which does not show that the pathway is active here.
Only part of this genome's gene assignments is listed here.
Class: Genetic Information Processing > Replication and repair

[Genes]
- xth (TSH58p_10830): exodeoxyribonuclease III [K01142; EC 3.1.11.2]
- xth (TSH58p_22520): exodeoxyribonuclease III [K01142; EC 3.1.11.2]
- TSH58p_05820: DNA-3-methyladenine glycosylase [K01246; EC 3.2.2.20]
- TSH58p_08720: DNA glycosylase [K01247; EC 3.2.2.21]
- TSH58p_14270: DNA ligase (NAD(+)) LigA [K01972; EC 6.5.1.2]
- TSH58p_20460: DNA polymerase I [K02335; EC 2.7.7.7]
- mutY (TSH58p_27955): A/G-specific adenine glycosylase [K03575; EC 3.2.2.31]
- TSH58p_25530: mismatch-specific DNA-glycosylase [K03649; EC 3.2.2.28]
- recJ (TSH58p_05235): single-stranded-DNA-specific exonuclease [K07462; EC 3.1.-.-]
- TSH58p_11525: DNA-formamidopyrimidine glycosylase [K10563; EC 3.2.2.23, 4.2.99.18]
- nth (TSH58p_11250): endonuclease III [K10773; EC 3.2.2.-, 4.2.99.18]
- TSH58p_15755: Fe-S cluster assembly protein HesB [K10773; EC 3.2.2.-, 4.2.99.18]
- TSH58p_24215: DNA lyase [K10773; EC 3.2.2.-, 4.2.99.18]
- TSH58p_01065: uracil-DNA glycosylase [K21929; EC 3.2.2.27]
- TSH58p_07825: uracil-DNA glycosylase [K21929; EC 3.2.2.27]
- TSH58p_25040: uracil-DNA glycosylase [K21929; EC 3.2.2.27]
